Starch and sucrose metabolism in Ligilactobacillus saerimneri DSM 16049
Subsystem of Lactobacillus saerimneri DSM 16049 (Tjmoutinho/Lactobacillus), a genome-scale metabolic model of Ligilactobacillus saerimneri DSM 16049. It holds 3 reactions and 4 genes.
The model file names no subsystems; reactions are grouped by the subsystem or pathway that their identifiers have in BiGG, VMH, KEGG or MetaCyc, so a group may be only a fragment of its pathway.

1. maltose glucohydrolase (rxn00022_c), EC 3.2.1.20
   H2O + Maltose → 2 D-Glucose  (cytosol)
   Genes: 1122153_._4_._peg_._553

2. alpha,alpha-Trehalose-6-phosphate phosphoglucohydrolase (rxn00606_c), EC 3.2.1.122, 3.2.1.93
   H2O + Trehalose 6-phosphate ⇌ D-Glucose + D-glucose-6-phosphate  (cytosol)
   Genes: 1122153_._4_._peg_._1395 or 1122153_._4_._peg_._256

3. 3-phospho-D-glyceroyl-phosphate:alpha-D-glucose-1-phosphate 6-phosphotransferase (rxn01215_c), EC 2.7.1.106
   H+ + Glucose-1-phosphate + 1,3-Bisphospho-D-glycerate ⇌ 3-Phosphoglycerate + alpha-D-glucose-1,6-biphosphate  (cytosol)
   Genes: 1122153_._4_._peg_._1116